Pathway: Metabolic pathways - Lactobacillus iners (part 2 of 2)
KEGG pathway lid01100
Organism: Lactobacillus iners (Prokaryotes > Bacteria > Bacilli > Lactobacillus)
Projected from a reference pathway through KEGG orthologs, so not all of it need apply to this organism.

Further reactions
* L-Glutamate <=> L-Glutamine. L-Glutamine + H2O <=> L-Glutamate + Ammonia (R00256, EC 6.3.5.5). Catalysed by carbamoyl-phosphate synthase large subunit: GYK47_02055, carB; carbamoyl-phosphate synthase small subunit: GYK47_02050, carA.
* L-Glutamate <=> D-Glutamate (R00260, EC 5.1.1.3). Catalysed by glutamate racemase: murI (GYK47_03740).
* Pyridoxine <=> Pyridoxine phosphate. ATP + Pyridoxine <=> ADP + Pyridoxine phosphate (R01909, EC 2.7.1.35). Catalysed by pyridoxine kinase: GYK47_06475.
* L-Aspartate <=> D-Aspartate (R00491, EC 5.1.1.13). Catalysed by aspartate racemase: GYK47_04020.
* Pyruvate <=> (S)-Lactate. (S)-Lactate + NAD+ <=> Pyruvate + NADH + H+ (R00703, EC 1.1.1.27). Catalysed by L-lactate dehydrogenase: GYK47_00385, GYK47_06415.
* D-Alanine <=> D-Alanyl-D-alanine. ATP + 2 D-Alanine <=> ADP + Orthophosphate + D-Alanyl-D-alanine (R01150, EC 6.3.2.4). Catalysed by D-alanine-D-alanine ligase: GYK47_05770.
* D-Alanine <=> O-D-Alanyl-poly(ribitol phosphate). ATP + D-Alanine + Poly(ribitol phosphate) <=> AMP + Diphosphate + O-D-Alanyl-poly(ribitol phosphate) (R02718, EC 6.1.1.13). Catalysed by D-alanine--poly(phosphoribitol) ligase subunit 1: dltA (GYK47_05265); D-alanine--poly(phosphoribitol) ligase subunit 2: dltC (GYK47_05255).
* L-Cysteine + [Enzyme]-cysteine <=> [Enzyme]-S-sulfanylcysteine. [Enzyme]-cysteine + L-Cysteine <=> [Enzyme]-S-sulfanylcysteine + L-Alanine (R07460, EC 2.8.1.7). Catalysed by cysteine desulfurase: GYK47_01040, GYK47_02890.
* Phosphoenolpyruvate <=> Pyruvate. Nucleoside triphosphate + Pyruvate <=> NDP + Phosphoenolpyruvate (R02320, EC 2.7.1.40). Catalysed by pyruvate kinase: pyk.
* GTP <=> Guanosine 3'-diphosphate 5'-triphosphate. ATP + GTP <=> AMP + Guanosine 3'-diphosphate 5'-triphosphate (R00429, EC 2.7.6.5). Catalysed by GTP pyrophosphokinase: GYK47_00085.
* GDP <=> GTP. GTP + Pyruvate <=> GDP + Phosphoenolpyruvate (R00430, EC 2.7.1.40). Catalysed by pyruvate kinase: pyk.
* Guanine <=> GMP. GMP + Diphosphate <=> Guanine + 5-Phospho-alpha-D-ribose 1-diphosphate (R01229, EC 2.4.2.22, 2.4.2.8). Catalysed by hypoxanthine phosphoribosyltransferase: hpt (GYK47_01330); xanthine phosphoribosyltransferase: GYK47_06300.
* Xanthine <=> Xanthosine 5'-phosphate. Xanthosine 5'-phosphate + Diphosphate <=> Xanthine + 5-Phospho-alpha-D-ribose 1-diphosphate (R02142, EC 2.4.2.22, 2.4.2.8). Catalysed by hypoxanthine phosphoribosyltransferase: hpt; xanthine phosphoribosyltransferase: GYK47_06300.
* dGTP <=> dGMP. dGTP + H2O <=> dGMP + Diphosphate (R01855, EC 3.6.1.-). Catalysed by XTP/dITP diphosphohydrolase: GYK47_02865, GYK47_03735.
* Deoxyguanosine <=> dGMP. ATP + Deoxyguanosine <=> ADP + dGMP (R01967, EC 2.7.1.113). Catalysed by deoxyguanosine kinase: GYK47_05300.
* GTP <=> dGTP. GTP + Formate <=> dGTP + CO2 + H2O (R11633, EC 1.1.98.6). Catalysed by ribonucleoside-triphosphate reductase (formate): nrdD (GYK47_05875).
* Dihydrofolate <=> Folate. Dihydrofolate + NAD+ <=> Folate + NADH + H+ (R02235, EC 1.5.1.3). Catalysed by dihydrofolate reductase: GYK47_02450.
* Folate <=> Tetrahydrofolate. Tetrahydrofolate + 2 NAD+ <=> Folate + 2 NADH + 2 H+ (R00937, EC 1.5.1.3). Catalysed by dihydrofolate reductase: GYK47_02450.
* Folinic acid <=> 5,10-Methenyltetrahydrofolate. ATP + Folinic acid + H+ <=> ADP + Orthophosphate + 5,10-Methenyltetrahydrofolate (R02301, EC 6.3.3.2). Catalysed by 5-formyltetrahydrofolate cyclo-ligase: GYK47_01620.
* Tetrahydrofolate <=> 10-Formyltetrahydrofolate. L-Methionyl-tRNA + 10-Formyltetrahydrofolate <=> Tetrahydrofolate + N-Formylmethionyl-tRNA (R03940, EC 2.1.2.9). Catalysed by methionyl-tRNA formyltransferase: GYK47_01170.
* Folate <=> Tetrahydrofolate. Tetrahydrofolate + 2 NADP+ <=> Folate + 2 NADPH + 2 H+ (R00940, EC 1.5.1.3). Catalysed by dihydrofolate reductase: GYK47_02450.
* Dihydrofolate <=> Folate. Dihydrofolate + NADP+ <=> Folate + NADPH + H+ (R02236, EC 1.5.1.3). Catalysed by dihydrofolate reductase: GYK47_02450.
* AMP <=> Adenine. AMP + Diphosphate <=> Adenine + 5-Phospho-alpha-D-ribose 1-diphosphate (R00190, EC 2.4.2.7). Catalysed by adenine phosphoribosyltransferase: GYK47_02460.
* dATP <=> dADP. dATP + Pyruvate <=> dADP + Phosphoenolpyruvate (R01138, EC 2.7.1.40). Catalysed by pyruvate kinase: pyk.
* dADP <=> dAMP. ATP + dAMP <=> ADP + dADP (R01547, EC 2.7.4.3). Catalysed by adenylate kinase: GYK47_06105.
* dAMP <=> Deoxyadenosine. ATP + Deoxyadenosine <=> ADP + dAMP (R02089, EC 2.7.1.76). Catalysed by deoxyadenosine kinase: GYK47_05305.
* ATP <=> dATP. ATP + Formate <=> dATP + CO2 + H2O (R11634, EC 1.1.98.6). Catalysed by ribonucleoside-triphosphate reductase (formate): nrdD.
* 1-(5'-Phosphoribosyl)-5-amino-4-imidazolecarboxamide <=> 5-Amino-4-imidazolecarboxyamide. 1-(5'-Phosphoribosyl)-5-amino-4-imidazolecarboxamide + Diphosphate <=> 5-Amino-4-imidazolecarboxyamide + 5-Phospho-alpha-D-ribose 1-diphosphate (R04378, EC 2.4.2.7). Catalysed by adenine phosphoribosyltransferase: GYK47_02460.
* IMP <=> Hypoxanthine. IMP + Diphosphate <=> Hypoxanthine + 5-Phospho-alpha-D-ribose 1-diphosphate (R01132, EC 2.4.2.8). Catalysed by hypoxanthine phosphoribosyltransferase: hpt.
* IMP <=> GMP. IMP + Ammonia + NADP+ <=> GMP + NADPH + H+ (R01134, EC 1.7.1.7). Catalysed by GMP reductase: GYK47_03935.
* Dimethylallyl diphosphate <=> tRNA containing 6-isopentenyladenosine. Dimethylallyl diphosphate + tRNA adenine <=> Diphosphate + tRNA containing 6-isopentenyladenosine (R01122, EC 2.5.1.75). Catalysed by tRNA dimethylallyltransferase: miaA (GYK47_01645).
* D-Fructose 1-phosphate <=> Glycerone phosphate. D-Fructose 1-phosphate <=> Glycerone phosphate + D-Glyceraldehyde (R02568, EC 4.1.2.13). Catalysed by fructose-bisphosphate aldolase, class II: fba.
* D-Fructose 1-phosphate <=> D-Fructose 1,6-bisphosphate. ATP + D-Fructose 1-phosphate <=> ADP + D-Fructose 1,6-bisphosphate (R13203, EC 2.7.1.56). Catalysed by 1-phosphofructokinase: pfkB (GYK47_01470), GYK47_04930.
* D-Mannose <=> D-Mannose 6-phosphate. Protein N(pi)-phospho-L-histidine + D-Mannose <=> Protein histidine + D-Mannose 6-phosphate (R02630, EC 2.7.1.191). Catalysed by mannose PTS system EIIA component: GYK47_01570, GYK47_05800; mannose PTS system EIIAB component: manX (GYK47_05140); mannose PTS system EIIC component: GYK47_01580, GYK47_05135; mannose PTS system EIID component: GYK47_01585, GYK47_05130.
* alpha-D-Glucose 6-phosphate <=> alpha-D-Glucose. Protein N(pi)-phospho-L-histidine + D-Glucose <=> Protein histidine + alpha-D-Glucose 6-phosphate (R02738, EC 2.7.1.199). Catalysed by sugar PTS system EIIA component: GYK47_04735.
* CMP <=> Cytidine. ATP + Cytidine <=> ADP + CMP (R00513, EC 2.7.1.48). Catalysed by uridine kinase: udk (GYK47_01205).
* CMP <=> Cytidine. UTP + Cytidine <=> UDP + CMP (R00516). Catalysed by uridine kinase: udk.
* CMP <=> Cytidine. GTP + Cytidine <=> GDP + CMP (R00517, EC 2.7.1.48). Catalysed by uridine kinase: udk.
* CMP <=> Cytidine. dATP + Cytidine <=> dADP + CMP (R01548). Catalysed by uridine kinase: udk.
* CMP <=> Cytidine. dGTP + Cytidine <=> dGDP + CMP (R02091). Catalysed by uridine kinase: udk.
* CMP <=> Cytidine. dCTP + Cytidine <=> dCDP + CMP (R02371). Catalysed by uridine kinase: udk.
* CMP <=> Cytidine. dUTP + Cytidine <=> dUDP + CMP (R02372). Catalysed by uridine kinase: udk.
* CDP <=> CMP. ATP + CMP <=> ADP + CDP (R00512, EC 2.7.4.25). Catalysed by CMP/dCMP kinase: GYK47_02200.
* dUDP <=> dUMP. ATP + dUMP <=> ADP + dUDP (R02098, EC 2.7.4.9). Catalysed by dTMP kinase: GYK47_04075.
* dUTP <=> UTP. UTP + Formate <=> dUTP + CO2 + H2O (R11635, EC 1.1.98.6). Catalysed by ribonucleoside-triphosphate reductase (formate): nrdD.
* CTP <=> dCTP. CTP + Formate <=> dCTP + CO2 + H2O (R11636, EC 1.1.98.6). Catalysed by ribonucleoside-triphosphate reductase (formate): nrdD.
* L-Serine <=> Dehydroalanine. L-Serine <=> Dehydroalanine + H2O (R00590, EC 4.3.1.17). Catalysed by L-serine dehydratase: sdaAA, GYK47_02315.
* alpha-D-Ribose 1-phosphate <=> D-Ribose 5-phosphate (R01057, EC 5.4.2.2). Catalysed by phosphoglucomutase: GYK47_00225.
* UMP <=> Uracil. UMP + Diphosphate <=> Uracil + 5-Phospho-alpha-D-ribose 1-diphosphate (R00966, EC 2.4.2.9). Catalysed by uracil phosphoribosyltransferase: upp (GYK47_00950); pyrimidine operon attenuation protein / uracil phosphoribosyltransferase: pyrR (GYK47_03880).
* UMP <=> Uridine. UTP + Uridine <=> UDP + UMP (R00967). Catalysed by uridine kinase: udk.
* UMP <=> Uridine. GTP + Uridine <=> GDP + UMP (R00968, EC 2.7.1.48). Catalysed by uridine kinase: udk.
* UMP <=> Uridine. ITP + Uridine <=> IDP + UMP (R00970). Catalysed by uridine kinase: udk.
* UMP <=> Uridine. dGTP + Uridine <=> dGDP + UMP (R01880). Catalysed by uridine kinase: udk.
* UMP <=> Uridine. dTTP + Uridine <=> dTDP + UMP (R02097). Catalysed by uridine kinase: udk.
* UMP <=> Uridine. dCTP + Uridine <=> dCDP + UMP (R02327). Catalysed by uridine kinase: udk.
* UMP <=> Uridine. dUTP + Uridine <=> dUDP + UMP (R02332). Catalysed by uridine kinase: udk.
* Thiamin diphosphate <=> Thiamin monophosphate. Thiamin diphosphate + H2O <=> Thiamin monophosphate + Orthophosphate (R00615, EC 3.6.1.-). Catalysed by ribosome biogenesis GTPase / thiamine phosphate phosphatase: rsgA.
* Thiamin diphosphate <=> Thiamin triphosphate. Thiamin diphosphate + ADP <=> Thiamin triphosphate + AMP (R11319, EC 2.7.4.3). Catalysed by adenylate kinase: GYK47_06105.
* meso-2,6-Diaminoheptanedioate <=> UDP-N-acetylmuramoyl-L-alanyl-gamma-D-glutamyl-meso-2,6-diaminopimelate. ATP + UDP-N-acetylmuramoyl-L-alanyl-D-glutamate + meso-2,6-Diaminoheptanedioate <=> ADP + Orthophosphate + UDP-N-acetylmuramoyl-L-alanyl-gamma-D-glutamyl-meso-2,6-diaminopimelate (R02788, EC 6.3.2.13). Catalysed by UDP-N-acetylmuramoyl-L-alanyl-D-glutamate--2,6-diaminopimelate ligase: GYK47_04025.
* UDP-N-acetylmuramoyl-L-alanyl-gamma-D-glutamyl-meso-2,6-diaminopimelate <=> UDP-N-acetylmuramoyl-L-alanyl-D-glutamyl-6-carboxy-L-lysyl-D-alanyl-D-alanine. ATP + UDP-N-acetylmuramoyl-L-alanyl-gamma-D-glutamyl-meso-2,6-diaminopimelate + D-Alanyl-D-alanine <=> ADP + Orthophosphate + UDP-N-acetylmuramoyl-L-alanyl-D-glutamyl-6-carboxy-L-lysyl-D-alanyl-D-alanine (R04617, EC 6.3.2.10). Catalysed by UDP-N-acetylmuramoyl-tripeptide--D-alanyl-D-alanine ligase: GYK47_06390.
* UDP-N-acetylmuramoyl-L-alanyl-D-glutamyl-6-carboxy-L-lysyl-D-alanyl-D-alanine <=> Undecaprenyl-diphospho-N-acetylmuramoyl-L-alanyl-D-glutamyl-meso-2,6-diaminopimeloyl-D-alanyl-D-alanine. UDP-N-acetylmuramoyl-L-alanyl-D-glutamyl-6-carboxy-L-lysyl-D-alanyl-D-alanine + di-trans,poly-cis-Undecaprenyl phosphate <=> UMP + Undecaprenyl-diphospho-N-acetylmuramoyl-L-alanyl-D-glutamyl-meso-2,6-diaminopimeloyl-D-alanyl-D-alanine (R05630, EC 2.7.8.13). Catalysed by phospho-N-acetylmuramoyl-pentapeptide-transferase: GYK47_01115.
* Undecaprenyl-diphospho-N-acetylmuramoyl-L-alanyl-D-glutamyl-meso-2,6-diaminopimeloyl-D-alanyl-D-alanine <=> Undecaprenyl-diphospho-N-acetylmuramoyl-(N-acetylglucosamine)-L-alanyl-D-glutamyl-meso-2,6-diaminopimeloyl-D-alanyl-D-alanine. Undecaprenyl-diphospho-N-acetylmuramoyl-L-alanyl-D-glutamyl-meso-2,6-diaminopimeloyl-D-alanyl-D-alanine + UDP-N-acetyl-alpha-D-glucosamine <=> Undecaprenyl-diphospho-N-acetylmuramoyl-(N-acetylglucosamine)-L-alanyl-D-glutamyl-meso-2,6-diaminopimeloyl-D-alanyl-D-alanine + UDP (R05032, EC 2.4.1.227). Catalysed by UDP-N-acetylglucosamine--N-acetylmuramyl-(pentapeptide) pyrophosphoryl-undecaprenol N-acetylglucosamine transferase: murG (GYK47_01125).
* Sucrose <=> D-Glucose + D-Fructose. Sucrose + H2O <=> D-Fructose + D-Glucose (R00801, EC 3.2.1.20). Catalysed by alpha-glucosidase: GYK47_04330, GYK47_05070.
* alpha,alpha'-Trehalose 6-phosphate <=> D-Glucose. H2O + alpha,alpha'-Trehalose 6-phosphate <=> D-Glucose + D-Glucose 6-phosphate (R00837, EC 3.2.1.122). Catalysed by maltose-6'-phosphate glucosidase: GYK47_04755.
* Nicotinate D-ribonucleotide <=> Nicotinate. Nicotinate D-ribonucleotide + Diphosphate + ADP + Orthophosphate <=> Nicotinate + 5-Phospho-alpha-D-ribose 1-diphosphate + ATP + H2O + H+ (R01724, EC 6.3.4.21). Catalysed by nicotinate phosphoribosyltransferase: GYK47_00445.
* NAD+ <=> NADP+. ATP + NAD+ <=> ADP + NADP+ (R00104, EC 2.7.1.23). Catalysed by NAD+ kinase: GYK47_00090.
* dGDP <=> dGTP. dGTP + Pyruvate <=> dGDP + Phosphoenolpyruvate (R01858, EC 2.7.1.40). Catalysed by pyruvate kinase: pyk.
* dCDP <=> dCMP. ATP + dCMP <=> ADP + dCDP (R01665, EC 2.7.4.25). Catalysed by CMP/dCMP kinase: GYK47_02200.
* Pyridoxamine phosphate <=> Pyridoxamine. ATP + Pyridoxamine <=> ADP + Pyridoxamine phosphate (R02493, EC 2.7.1.35). Catalysed by pyridoxine kinase: GYK47_06475.
* Thymidine <=> dTMP. ATP + Thymidine <=> ADP + dTMP (R01567, EC 2.7.1.21). Catalysed by thymidine kinase: GYK47_00930.
* Starch <=> Dextrin. Starch <=> Dextrin + Maltose (R02112, EC 3.2.1.133). Catalysed by cyclomaltodextrinase / maltogenic alpha-amylase / neopullulanase: GYK47_05065.
* Cyclomaltodextrin <=> Maltodextrin. Cyclomaltodextrin + H2O <=> Maltodextrin (R03122, EC 3.2.1.54). Catalysed by cyclomaltodextrinase / maltogenic alpha-amylase / neopullulanase: GYK47_05065.
* Maltodextrin <=> Maltose. Maltodextrin + H2O <=> Maltose (R11262, EC 3.2.1.133). Catalysed by cyclomaltodextrinase / maltogenic alpha-amylase / neopullulanase: GYK47_05065.
* Maltose <=> D-Glucose. Maltose + H2O <=> 2 D-Glucose (R00028, EC 3.2.1.20). Catalysed by alpha-glucosidase: GYK47_04330, GYK47_05070.
* Maltose <=> D-Glucose. Maltose + Orthophosphate <=> D-Glucose + beta-D-Glucose 1-phosphate (R01555, EC 2.4.1.8). Catalysed by maltose phosphorylase: GYK47_05060.
* Tetrahydrobiopterin <=> 7,8-Dihydrobiopterin. Tetrahydrobiopterin + NADP+ <=> 7,8-Dihydrobiopterin + NADPH + H+ (R11765, EC 1.5.1.3). Catalysed by dihydrofolate reductase: GYK47_02450.
* Propanoate <=> Propanoyl phosphate. ATP + Propanoate <=> ADP + Propanoyl phosphate (R01353, EC 2.7.2.1). Catalysed by acetate kinase: GYK47_03630.
* D-Tagatose 6-phosphate <=> D-Tagatose 1,6-bisphosphate. D-Tagatose 6-phosphate + ATP <=> D-Tagatose 1,6-bisphosphate + ADP (R03236, EC 2.7.1.11). Catalysed by 6-phosphofructokinase 1: pfkA.
* D-Tagatose 6-phosphate <=> D-Tagatose 1,6-bisphosphate. CTP + D-Tagatose 6-phosphate <=> CDP + D-Tagatose 1,6-bisphosphate (R03237, EC 2.7.1.11). Catalysed by 6-phosphofructokinase 1: pfkA.
* D-Tagatose 6-phosphate <=> D-Tagatose 1,6-bisphosphate. UTP + D-Tagatose 6-phosphate <=> UDP + D-Tagatose 1,6-bisphosphate (R03238, EC 2.7.1.11). Catalysed by 6-phosphofructokinase 1: pfkA.
* D-Tagatose 6-phosphate <=> D-Tagatose 1,6-bisphosphate. ITP + D-Tagatose 6-phosphate <=> IDP + D-Tagatose 1,6-bisphosphate (R03239, EC 2.7.1.11). Catalysed by 6-phosphofructokinase 1: pfkA.
* Glycerone <=> Glycerone phosphate. Phosphoenolpyruvate + Glycerone <=> Pyruvate + Glycerone phosphate (R01012, EC 2.7.1.121). Catalysed by phosphoenolpyruvate---glycerone phosphotransferase subunit DhaK: dhaK (GYK47_04155); phosphoenolpyruvate---glycerone phosphotransferase subunit DhaM: GYK47_04165.
* 3,4-Dihydroxymandelaldehyde <=> 3,4-Dihydroxyphenylethyleneglycol. 3,4-Dihydroxyphenylethyleneglycol + NAD+ <=> 3,4-Dihydroxymandelaldehyde + NADH + H+ (R04880, EC 1.1.1.1). Catalysed by acetaldehyde dehydrogenase / alcohol dehydrogenase: adhE.
* 3'-Phosphoadenylyl sulfate <=> Adenylyl sulfate. 3'-Phosphoadenylyl sulfate + H2O <=> Adenylyl sulfate + Orthophosphate (R00508, EC 3.1.3.7). Catalysed by bifunctional oligoribonuclease and PAP phosphatase NrnA: GYK47_03785.
* sn-Glycerol 3-phosphate <=> Glycerone phosphate. sn-Glycerol 3-phosphate + NAD+ <=> Glycerone phosphate + NADH + H+ (R00842, EC 1.1.1.94). Catalysed by glycerol-3-phosphate dehydrogenase (NAD(P)+): GYK47_00215.
* sn-Glycerol 3-phosphate <=> Glycerone phosphate. sn-Glycerol 3-phosphate + NADP+ <=> Glycerone phosphate + NADPH + H+ (R00844, EC 1.1.1.94). Catalysed by glycerol-3-phosphate dehydrogenase (NAD(P)+): GYK47_00215.
* sn-Glycerol 3-phosphate <=> 1-Acyl-sn-glycerol 3-phosphate. Acyl phosphate + sn-Glycerol 3-phosphate <=> 1-Acyl-sn-glycerol 3-phosphate + Orthophosphate (R12241, EC 2.3.1.275). Catalysed by acyl phosphate:glycerol-3-phosphate acyltransferase: plsY (GYK47_02095), GYK47_04945.
* 1,2-Diacyl-sn-glycerol <=> Phosphatidate. ATP + 1,2-Diacyl-sn-glycerol <=> ADP + Phosphatidate (R02240, EC 2.7.1.107). Catalysed by diacylglycerol kinase (ATP): GYK47_00510.
* Diglucosyldiacylglycerol <=> Glycerophosphoglycoglycerolipid. Phosphatidylglycerol + Diglucosyldiacylglycerol <=> 1,2-Diacyl-sn-glycerol + Glycerophosphoglycoglycerolipid (R05081, EC 2.7.8.20). Catalysed by lipoteichoic acid synthase: GYK47_00890.
* 1,2-Diacyl-sn-glycerol <=> 1,2-Diacyl-3-alpha-D-glucosyl-sn-glycerol. UDP-glucose + 1,2-Diacyl-sn-glycerol <=> UDP + 1,2-Diacyl-3-alpha-D-glucosyl-sn-glycerol (R10850, EC 2.4.1.337). Catalysed by 1,2-diacylglycerol 3-alpha-glucosyltransferase: GYK47_04490.
* alpha-Kojibiosyldiacylglycerol <=> Glycerophosphoglycoglycerolipid. Phosphatidylglycerol + alpha-Kojibiosyldiacylglycerol <=> 1,2-Diacyl-sn-glycerol + Glycerophosphoglycoglycerolipid (R10849, EC 2.7.8.20). Catalysed by lipoteichoic acid synthase: GYK47_00890.
* N-Acetyl-D-glucosamine 6-phosphate <=> D-Glucosamine 6-phosphate. N-Acetyl-D-glucosamine 6-phosphate + H2O <=> D-Glucosamine 6-phosphate + Acetate (R02059, EC 3.5.1.25). Catalysed by N-acetylglucosamine-6-phosphate deacetylase: nagA (GYK47_05795).
* CDP-diacylglycerol <=> Phosphatidylglycerophosphate. CDP-diacylglycerol + sn-Glycerol 3-phosphate <=> CMP + Phosphatidylglycerophosphate (R01801, EC 2.7.8.5). Catalysed by CDP-diacylglycerol---glycerol-3-phosphate 3-phosphatidyltransferase: pgsA (GYK47_00150).
* Cardiolipin <=> Phosphatidylglycerol. 2 Phosphatidylglycerol <=> Cardiolipin + Glycerol (R07390, EC 2.7.8.-). Catalysed by cardiolipin synthase A/B: cls (GYK47_05655).
* D-Glucose 6-phosphate <=> D-Fructose 6-phosphate (R00771, EC 5.3.1.9). Catalysed by glucose-6-phosphate isomerase: GYK47_00895.
* Cys-Gly <=> Glycine + L-Cysteine. Cys-Gly + H2O <=> L-Cysteine + Glycine (R00899, EC 3.4.11.2). Catalysed by aminopeptidase N: GYK47_01605.
* R-S-Cysteinylglycine <=> S-Substituted L-cysteine. R-S-Cysteinylglycine + H2O <=> S-Substituted L-cysteine + Glycine (R04951, EC 3.4.11.2). Catalysed by aminopeptidase N: GYK47_01605.
* Peptide <=> L-Proline. Peptide + H2O <=> L-Proline + Peptide (R00135, EC 3.4.11.5). Catalysed by proline iminopeptidase: GYK47_05535.
* L-Asparagine <=> L-Aspartate. ATP + L-Aspartate + Ammonia <=> AMP + Diphosphate + L-Asparagine (R00483, EC 6.3.1.1). Catalysed by aspartate--ammonia ligase: GYK47_05110.
* L-Asparagine <=> L-Aspartate. ATP + L-Aspartate + L-Glutamine + H2O <=> AMP + Diphosphate + L-Asparagine + L-Glutamate (R00578, EC 6.3.5.4). Catalysed by asparagine synthase (glutamine-hydrolysing): asnB (GYK47_05860).
* ITP <=> IMP. ITP + H2O <=> IMP + Diphosphate (R00720, EC 3.6.1.66). Catalysed by XTP/dITP diphosphohydrolase: GYK47_02865, GYK47_03735.
* Ethanol <=> Acetaldehyde. Ethanol + NAD+ <=> Acetaldehyde + NADH + H+ (R00754, EC 1.1.1.1). Catalysed by acetaldehyde dehydrogenase / alcohol dehydrogenase: adhE.
* Maltose 6'-phosphate <=> D-Glucose 6-phosphate. H2O + Maltose 6'-phosphate <=> D-Glucose + D-Glucose 6-phosphate (R00838, EC 3.2.1.122). Catalysed by maltose-6'-phosphate glucosidase: GYK47_04755.
* ADP-ribose <=> D-Ribose 5-phosphate. ADP-ribose + H2O <=> AMP + D-Ribose 5-phosphate (R01054, EC 3.6.1.13, 3.6.1.-). Catalysed by ADP-ribose diphosphatase: GYK47_02905.
* Butanal <=> Butanoyl-CoA. Butanal + CoA + NAD+ <=> Butanoyl-CoA + NADH + H+ (R01172, EC 1.2.1.10). Catalysed by acetaldehyde dehydrogenase / alcohol dehydrogenase: adhE.
* Nicotinamide D-ribonucleotide <=> NAD+. ATP + Nicotinamide D-ribonucleotide <=> Diphosphate + NAD+ (R00137, EC 2.7.7.18). Catalysed by nicotinate-nucleotide adenylyltransferase: GYK47_01490.
* Deoxyuridine <=> dUMP. ATP + Deoxyuridine <=> ADP + dUMP (R02099, EC 2.7.1.21). Catalysed by thymidine kinase: GYK47_00930.
* beta-D-Fructose 6-phosphate <=> alpha-D-Glucose 6-phosphate. alpha-D-Glucose 6-phosphate <=> beta-D-Fructose 6-phosphate (R02740, EC 5.3.1.9). Catalysed by glucose-6-phosphate isomerase: GYK47_00895.
* UDP-N-acetylmuramoyl-L-alanyl-gamma-D-glutamyl-L-lysine <=> UDPMurNAc(oyl-L-Ala-D-gamma-Glu-L-Lys-D-Ala-D-Ala). ATP + UDP-N-acetylmuramoyl-L-alanyl-gamma-D-glutamyl-L-lysine + D-Alanyl-D-alanine <=> ADP + Orthophosphate + UDPMurNAc(oyl-L-Ala-D-gamma-Glu-L-Lys-D-Ala-D-Ala) (R04573, EC 6.3.2.10). Catalysed by UDP-N-acetylmuramoyl-tripeptide--D-alanyl-D-alanine ligase: GYK47_06390.
* UDPMurNAc(oyl-L-Ala-D-gamma-Glu-L-Lys-D-Ala-D-Ala) <=> MurAc(oyl-L-Ala-D-gamma-Glu-L-Lys-D-Ala-D-Ala)-diphospho-undecaprenol. UDPMurNAc(oyl-L-Ala-D-gamma-Glu-L-Lys-D-Ala-D-Ala) + di-trans,poly-cis-Undecaprenyl phosphate <=> UMP + MurAc(oyl-L-Ala-D-gamma-Glu-L-Lys-D-Ala-D-Ala)-diphospho-undecaprenol (R05629, EC 2.7.8.13). Catalysed by phospho-N-acetylmuramoyl-pentapeptide-transferase: GYK47_01115.
* MurAc(oyl-L-Ala-D-gamma-Glu-L-Lys-D-Ala-D-Ala)-diphospho-undecaprenol <=> Undecaprenyl-diphospho-N-acetylmuramoyl-(N-acetylglucosamine)-L-alanyl-gamma-D-glutamyl-L-lysyl-D-alanyl-D-alanine. MurAc(oyl-L-Ala-D-gamma-Glu-L-Lys-D-Ala-D-Ala)-diphospho-undecaprenol + UDP-N-acetyl-alpha-D-glucosamine <=> Undecaprenyl-diphospho-N-acetylmuramoyl-(N-acetylglucosamine)-L-alanyl-gamma-D-glutamyl-L-lysyl-D-alanyl-D-alanine + UDP (R05662, EC 2.4.1.227). Catalysed by UDP-N-acetylglucosamine--N-acetylmuramyl-(pentapeptide) pyrophosphoryl-undecaprenol N-acetylglucosamine transferase: murG.
* Undecaprenyl-diphospho-N-acetylmuramoyl-(N-acetylglucosamine)-L-alanyl-gamma-D-glutamyl-L-lysyl-D-alanyl-D-alanine <=> Undecaprenyl-diphospho-N-acetylmuramoyl-(N-acetylglucosamine)-L-alanyl-D-isoglutaminyl-L-lysyl-D-alanyl-D-alanine. ATP + Undecaprenyl-diphospho-N-acetylmuramoyl-(N-acetylglucosamine)-L-alanyl-gamma-D-glutamyl-L-lysyl-D-alanyl-D-alanine + Ammonia <=> ADP + Orthophosphate + Undecaprenyl-diphospho-N-acetylmuramoyl-(N-acetylglucosamine)-L-alanyl-D-isoglutaminyl-L-lysyl-D-alanyl-D-alanine (R05030, EC 6.3.5.13). Catalysed by lipid II isoglutaminyl synthase (glutamine-hydrolysing): GYK47_05085; lipid II isoglutaminyl synthase (glutamine-hydrolysing): GYK47_00925.
* XTP <=> Xanthosine 5'-phosphate. XTP + H2O <=> Xanthosine 5'-phosphate + Diphosphate (R02720, EC 3.6.1.66). Catalysed by XTP/dITP diphosphohydrolase: GYK47_02865, GYK47_03735.
* Pantetheine <=> Pantetheine 4'-phosphate. ATP + Pantetheine <=> ADP + Pantetheine 4'-phosphate (R02971, EC 2.7.1.33). Catalysed by type I pantothenate kinase: GYK47_04810.
* 3-Mercaptolactate <=> Mercaptopyruvate. 3-Mercaptolactate + NAD+ <=> Mercaptopyruvate + NADH + H+ (R03104, EC 1.1.1.27). Catalysed by L-lactate dehydrogenase: GYK47_00385, GYK47_06415.
* UDP-N-acetylmuramoyl-L-alanine <=> UDP-N-acetylmuramate. ATP + UDP-N-acetylmuramate + L-Alanine <=> ADP + Orthophosphate + UDP-N-acetylmuramoyl-L-alanine (R03193, EC 6.3.2.8). Catalysed by UDP-N-acetylmuramate--alanine ligase: GYK47_04240.
* Carbamate <=> Carbamoyl phosphate. ATP + Carbamate <=> ADP + Carbamoyl phosphate (R01395, EC 6.3.5.5). Catalysed by carbamoyl-phosphate synthase large subunit: GYK47_02055, carB; carbamoyl-phosphate synthase small subunit: GYK47_02050, carA.
* Glutaminyl-tRNA <=> L-Glutamyl-tRNA(Gln). Glutaminyl-tRNA + L-Glutamate + Orthophosphate + ADP <=> L-Glutamyl-tRNA(Gln) + L-Glutamine + ATP + H2O (R03905, EC 6.3.5.7). Catalysed by aspartyl-tRNA(Asn)/glutamyl-tRNA(Gln) amidotransferase subunit A: gatA (GYK47_00500); aspartyl-tRNA(Asn)/glutamyl-tRNA(Gln) amidotransferase subunit C: gatC (GYK47_00495).
* L-Glutamyl-tRNA(Gln) <=> L-Glutamate. ATP + L-Glutamate + tRNA(Gln) <=> AMP + Diphosphate + L-Glutamyl-tRNA(Gln) (R03651, EC 6.1.1.24). Catalysed by nondiscriminating glutamyl-tRNA synthetase: GYK47_06230.
* L-Selenomethionine <=> Selenomethionyl-tRNA(Met). ATP + L-Selenomethionine + tRNA(Met) <=> AMP + Diphosphate + Selenomethionyl-tRNA(Met) (R04773, EC 6.1.1.10). Catalysed by methionyl-tRNA synthetase: metG (GYK47_05955).
* trans-3-Chloroallyl aldehyde <=> trans-3-Chloro-2-propene-1-ol. trans-3-Chloro-2-propene-1-ol + NAD+ <=> trans-3-Chloroallyl aldehyde + NADH + H+ (R05233, EC 1.1.1.1). Catalysed by acetaldehyde dehydrogenase / alcohol dehydrogenase: adhE.
* cis-3-Chloroallyl aldehyde <=> cis-3-Chloro-2-propene-1-ol. cis-3-Chloro-2-propene-1-ol + NAD+ <=> cis-3-Chloroallyl aldehyde + NADH + H+ (R05234, EC 1.1.1.1). Catalysed by acetaldehyde dehydrogenase / alcohol dehydrogenase: adhE.
* D-Sorbitol <=> Sorbitol 6-phosphate. Protein N(pi)-phospho-L-histidine + D-Sorbitol <=> Protein histidine + Sorbitol 6-phosphate (R05820, EC 2.7.1.198). Catalysed by glucitol/sorbitol PTS system EIIA component: GYK47_00110.
* FADH2 <=> FAD. FADH2 + NAD+ <=> FAD + NADH + H+ (R09748, EC 1.5.1.36). Catalysed by flavin reductase (NADH) subunit 1: GYK47_05015; flavin reductase (NADH) subunit 2: GYK47_05010.
* Reduced riboflavin <=> Riboflavin. Reduced riboflavin + NAD+ <=> Riboflavin + NADH + H+ (R09750, EC 1.5.1.36). Catalysed by flavin reductase (NADH) subunit 1: GYK47_05015; flavin reductase (NADH) subunit 2: GYK47_05010.
* Acyl-[acyl-carrier protein] <=> Acyl phosphate. Acyl-[acyl-carrier protein] + Orthophosphate <=> Acyl phosphate + Acyl-carrier protein (R12240, EC 2.3.1.274). Catalysed by phosphate acyltransferase: plsX (GYK47_02975).

Other genes on the map
* GYK47_01675: HAD-IC family P-type ATPase [K01535; EC 7.1.2.1]
* atpB (GYK47_00955): F0F1 ATP synthase subunit A [K02108]
* atpE (GYK47_00960): F0F1 ATP synthase subunit C [K02110]
* atpD (GYK47_00985): F0F1 ATP synthase subunit beta [K02112; EC 7.1.2.2, 7.2.2.1]
* GYK47_00970: F0F1 ATP synthase subunit delta [K02113]
* GYK47_00980: F0F1 ATP synthase subunit gamma [K02115]
* nagB (GYK47_05310): glucosamine-6-phosphate deaminase [K02564; EC 3.5.99.6]
* GYK47_04325: D-alanyl-D-alanine carboxypeptidase [K07258; EC 3.4.16.4]
* GYK47_01110: penicillin-binding protein [K08724]
* GYK47_04305: PBP1A family penicillin-binding protein [K12555; EC 2.4.99.28, 3.4.16.4]

Modules complete in this genome
* C10-C20 isoprenoid biosynthesis, bacteria (M00364)
* Glycolysis, core module involving three-carbon compounds (M00002)
* PRPP biosynthesis, ribose-5P => PRPP (M00005)
* Pentose phosphate pathway, oxidative phase, glucose-6P => ribulose-5P (M00006)
* Coenzyme A biosynthesis, pantothenate => CoA (M00120)
* Phosphate acetyltransferase-acetate kinase pathway, acetyl-CoA => acetate (M00579)
